3,8-divinyl-chlorophyllide a biosynthesis III (aerobic, light independent) in an organism or community that the file does not name
Subsystem of myb71 (jotech/gapseq), a genome-scale metabolic model of an organism or community that the file does not name. It holds 7 reactions and 2 genes.

1. Uroporphyrinogen-III carboxy-lyase, EC 4.1.1.37
   4 H+ + UroporphyrinogenIII => 4 CO2 + CoproporphyrinogenIII  (cytosol)
   Genes: MYb71_1_2610

2. Coproporphyrinogen:oxygen oxidoreductase(decarboxylating), EC 1.3.3.3
   2 H+ + O2 + CoproporphyrinogenIII => 2 H2O + 2 CO2 + ProtoporphyrinogenIX  (cytosol)
   Genes: MYb71_1_1873

3. Protoporphyrinogen-IX:oxygen oxidoreductase, EC 1.3.3.4
   3 O2 + 2 ProtoporphyrinogenIX => 6 H2O + 2 Protoporphyrin  (cytosol)

4. protoporphyrinogen oxidase (aerobic), EC 1.3.3.4
   1.5 O2 + ProtoporphyrinogenIX => 3 H2O + Protoporphyrin  (cytosol)

5. protoporphyrinogen oxidase (anaerobic), EC 1.3.3.4
   3 Fumarate + ProtoporphyrinogenIX => Protoporphyrin + 3 Succinate  (cytosol)

6. coproporphyrinogen oxidase, EC 1.3.3.3
   2 H+ + 2 O2 + CoproporphyrinogenIII => 2 CO2 + 2 H2O2 + ProtoporphyrinogenIX  (cytosol)
   Genes: MYb71_1_1873

7. Uroporphyrinogen I carboxy-lyase, EC 4.1.1.37
   4 H+ + UroporphyrinogenI => 4 CO2 + CoproporphyrinogenI  (cytosol)
   Genes: MYb71_1_2610